Valine, leucine and isoleucine degradation in Fusobacterium nucleatum
Subsystem of 851.301 (emmamglass/PATHGENN), a genome-scale metabolic model of Fusobacterium nucleatum. It holds 9 reactions and 5 genes.
The model file names no subsystems; reactions are grouped by the subsystem or pathway that their identifiers have in BiGG, VMH, KEGG or MetaCyc, so a group may be only a fragment of its pathway.
Identifiers like fhw:RN87_05310 are KEGG genes, often of other species, which seem to stand in for this genome's matching genes.

1. (S)-Methylmalonate semialdehyde:NAD+ oxidoreductase, EC 1.2.1.3
   3-Oxo-2-methylpropanoate + H2O + NAD <-> Methylmalonate + NADH + 2 H+  (cytosol)
   Genes: fhw:RN87_05310

2. Valine Transaminase, EC 2.6.1.42, 2.6.1.6
   L-Valine + 2-Oxoglutarate <-> L-Glutamate + 3-Methyl-2-oxobutanoate  (cytosol)
   Genes: fhw:RN87_09830

3. Isoleucine Transaminase, EC 2.6.1.42
   L-Isoleucine + 2-Oxoglutarate <-> L-Glutamate + 3MOP  (cytosol)
   Genes: fhw:RN87_09830

4. BRANCHED-CHAINAMINOTRANSFERLEU-RXN, EC 2.6.1.42, 2.6.1.6, 2.6.1.67
   L-Leucine + 2-Oxoglutarate <-> L-Glutamate + 4MOP  (cytosol)
   Genes: fhw:RN87_09830

5. 3-methyl-2-oxobutanoate dehydrogenase, 4-Methyl-2-oxopentanoate transforming, EC 1.2.4.4
   TPP + 4MOP + H+ <-> 3-Methyl-1-hydroxybutyl-TPP + CO2  (cytosol)
   Genes: sta:STHERM_c19760 or vbl:L21SP4_02476

6. 3-methyl-2-oxobutanoate dehydrogenase, 3-Methyl-2-oxopentanoate transforming, EC 1.2.4.4
   3MOP + TPP + H+ <-> 2-Methyl-1-hydroxybutyl-TPP + CO2  (cytosol)
   Genes: sta:STHERM_c19760 or vbl:L21SP4_02476

7. 3-methyl-2-oxobutanoate dehydrogenase, EC 1.2.4.4
   TPP + H+ + 3-Methyl-2-oxobutanoate <-> CO2 + 2-Methyl-1-hydroxypropyl-TPP  (cytosol)
   Genes: sta:STHERM_c19760 or vbl:L21SP4_02476

8. 3-methyl-2-oxobutanoate dehydrogenase, 2-Methyl-1-hydroxypropyl-ThPP transforming, EC 1.2.4.4
   2-Methyl-1-hydroxypropyl-TPP + Lipoamide <-> TPP + S-(2-Methylpropionyl)-dihydrolipoamide  (cytosol)
   Genes: sta:STHERM_c19760 or vbl:L21SP4_02476

9. Isovaleryl-Coa Dehydrogenase, EC 1.3.8.4, 1.3.99.10, 1.3.99.3
   Isovaleryl-CoA + FAD <-> Dimethylacryloyl-CoA + FADH2  (cytosol)
   Genes: psyt:DSAG12_01122

Genes: sta:STHERM_c19760, vbl:L21SP4_02476, fhw:RN87_05310, fhw:RN87_09830, psyt:DSAG12_01122